Generated by homology with MetaCyc database (JunGeng/Microbiota-D3): UMP biosynthesis III
Organism: Odoribacter splanchnicus DSM 20712
5 reactions and 6 genes.

1. dihydroorotase;dihydrooratase (DIHYDROOROT-RXN), EC 3.5.2.3
   (S)-dihydroorotate + H2O <=> N-carbamoyl-L-aspartate + H+  (system)
   Genes: CKW01_RS11110 [WP_013612371.1]
   Rhea 24299; KEGG R01993

2. aspartate carbamoyltransferase;aspartate transcarbamylase (ASPCARBTRANS-RXN), EC 2.1.3.2
   carbamoyl phosphate + L-aspartate <=> N-carbamoyl-L-aspartate + H+ + phosphate  (system)
   Genes: carB [WP_013612916.1] or pyrI [WP_013613378.1]
   Rhea 20016; KEGG R01397

3. carbamoyl phosphate synthase;carbamoyl-phosphate synthetase;carbamoyl phosphate synthetase;glutamine-dependent carbamoyl-phosphate synthase;carbamoyl-phosphate synthase (glutamine-hydrolysing) (CARBPSYN-RXN), EC 6.3.5.5
   2 ATP + L-glutamine + hydrogencarbonate + H2O => 2 ADP + carbamoyl phosphate + L-glutamate + 2 H+ + phosphate  (system)
   Genes: carB [WP_013612916.1]
   Rhea 18634; KEGG R00575

4. dihydroorotate dehydrogenase (OROTATE-REDUCTASE-NADH-RXN), EC 1.3.1.14
   (S)-dihydroorotate + NAD+ => NADH + orotate + H+  (system)
   Genes: CKW01_RS03575 [WP_013611039.1] or CKW01_RS03580 [WP_013611040.1]
   Rhea 13513; KEGG R01869

5. orotate phosphoribosyltransferase (OROPRIBTRANS-RXN), EC 2.4.2.10
   orotidine 5'-phosphate + diphosphate <=> orotate + 5-phospho-alpha-D-ribose 1-diphosphate  (system)
   Genes: pyrE [WP_013612274.1]
   Rhea 10383; KEGG R01870

Genes: CKW01_RS11110, carB, pyrI, CKW01_RS03575, CKW01_RS03580, pyrE